One subsystem of Model Exported from COBRA Toolbox (emilpaulitz/PCM), a genome-scale metabolic model of an organism or community that the file does not name: 6 reactions.

- 5,6,7,8-Tetrahydrofolate [cytosol] + THF biosynthesis ex-/import constraint [chloroplast] ⇌ 5,6,7,8-Tetrahydrofolate [chloroplast]. Tr_THF, no gene assigned.
- Adenosine 5-triphosphate + Glutamate + 2 H+, proton + 5,6,7,8-Tetrahydrofolate ⇌ Adenosine 5-diphosphate + Orthophosphate + THF-L-glutamate; Tetrahydropteroyldiglutamate; in the chloroplast. Folylpolyglutamate synthase, second glutamate (EC 6.3.2.17), no gene assigned.
- Adenosine 5-triphosphate + Glutamate + THF-L-glutamate; Tetrahydropteroyldiglutamate; ⇌ Adenosine 5-diphosphate + Orthophosphate + Tetrahydropteroyltri-L-glutamate in the chloroplast. Folylpolyglutamate synthase, third glutamate (EC 6.3.2.17), no gene assigned.
- Glutamine + H+, proton + Chorismate → Glutamate + 4-Amino-4-deoxychorismate in the chloroplast. chorismate:L-glutamine aminotransferase; 2.6.1.85, no gene assigned.
- 4-Amino-4-deoxychorismate → Pyruvate + H+, proton + 4-Aminobenzoate; p-ABA in the chloroplast. 4-amino-4-deoxychorismate pyruvate-lyase; 4.1.3.38, no gene assigned.
- 4-Aminobenzoate; p-ABA [chloroplast] → 4-Aminobenzoate; p-ABA [cytosol] + THF biosynthesis ex-/import constraint [chloroplast]. p-ABA transporter, precursor for THF production, no gene assigned.

Subsystem: THF biosynthesis